Exchange/demand reaction in Mus musculus (part 2 of 2)
Subsystem of Pre-synaptic neuron GSMM (SchroederLabWSU/ecMMU1868-TPS), a genome-scale metabolic model of Mus musculus. It holds 1785 reactions.

Boundary reactions, extracellular, leaves the system: Iron (Fe3+); Flavin Mononucleotide; Formyl-N-Acetyl-5-Methoxykynurenamine; Folate; Formate; N-Formimidoyl-L-Glutamate; D-Fructose; Iii3Fuc-Nlc6Cer; Lea Glycolipid; L-Fucose; (Gal)2 (GalNac)1 (Glc)1 (GlcNac)1 (LFuc)2 (Cer)1; Iv3-A-Neuac,Iii3-A-Fuc-Nlc4Cer; Iv3-A-Neu5Ac,Iii4-A-Fuc-Lc4Cer; Ley Glycolipid; V3Fuc,Iii3Fuc-Nlc6Cer; (Gal)4 (Glc)1 (GlcNac)3 (LFuc)3 (Cer)1; (Gal)3 (Glc)1 (GlcNac)2 (LFuc)3 (Cer)1; Leb Glycolipid; Lacto-N-Fucopentaosyl Iii Ceramide; (Gal)3 (Glc)1 (GlcNac)1 (LFuc)2 (Cer)1; Fucosyl Galactosylgloboside; Fumarate; fluvastatin; des-isopropyl-dihydro-fluvastatin-tetranor; des-isopropyl-dihydro-fluvastatin-tetranor-glucuronide; D-Glucose 1-Phosphate; Glycerophosphocholine; D-Galactose; Gal-GlcNac-Gal Globoside; D-Galactosamine; (Gal)3 (Glc)1 (GlcNac)1 (LFuc)1 (Cer)1; (Gal)4 (Glc)1 (GlcNac)2 (LFuc)1 (Cer)1; (Gal)6 (Glc)1 (GlcNac)3 (LFuc)2 (Cer)1; Gal-Gal-Gal-Gal-Gal-Glc-Cer; D-Galactosyl-N-Acylsphingosine; Galactitol; D-Glucosamine; Globoside; Glycocholic acid 3-sulfate; Glycochenodeoxycholic acid 3-sulfate; Glycocholate; N-Acetylneuraminosyl-D-Galactosyl-N-Acetyl-D-Galactosaminyl-(N-Acetylneuraminosyl)-D-Galactosyl-D-Glucosylceramide Dianion; Gd1Beta; Gd1C; GalNac-Beta1->4(Neuac-Alpha2->8Neuac2->3)Gal-Beta1->4Glc-Beta1->1'Cer; Gd3; Glycodeoxycholic acid 3-sulfate; Guanosine-5'-Diphosphate; glucuronide-conjugate of 3-methoxy-acetaminophen; D-Gluconate; D-Glucarate; D-Glucuronate; Beta Glucan-Glycocholate Complex; L-Glutamine; Glutaminyl-Asparaginyl-Glutamine; Glutaminyl-Histidyl-Histidine; Glutaminyl-Histidyl-Lysine; Glutaminyl-Lysyl-Lysine; Glutaminyl-Lysyl-Tryptophan; Glutaminyl-Prolyl-Glutamate; Glutaminyl-Tryptophanyl-Glutamate; Glutaminyl-Tyrosyl-Leucine; Beta Glucan-Taurocholic Acid Complex; Beta Glucan-Taurodeoxycholic Acid Complex; L-Glutamate; 5-L-Glutamyl-L-Alanine; Glutaminyl-Arginyl-Leucine; Glutaminyl-Asparaginyl-Leucine; Gamma-L-Glutamyl-L-Cysteine; Glutamyl-Glutamate; Glutamyl-Isoleucyl-Lysine; Glutamyl-Leucine; Glutamyl-Methionine; Glutamyl-Methioninyl-Histidine; D-Glucosyl-N-Acylsphingosine; Glutaconate; Glutamyl-Threonine; Glutamyl-Threonyl-Lysine; Glutamyl-Tryptophanyl-Alanine; Glyoxylate; Glycine; D-Glyceraldehyde; Glycine Betaine; Glycerol 2-Phosphate; Glycerol 3-Phosphate; D-Glycerate; (S)-Glycerate; Glycerol; Glycolate; Glycyl-Glycine; Glycogen, Structure 2 (Glycogenin-1,6-{7[1,4-Glc], 4[1,4-Glc]}); Glycogen, Structure 4 (Glycogenin-1,6-{2[1,4-Glc], [1,4-Glc]}); Glycogen, Structure 5 (Glycogenin-2[1,4-Glc]); Glycyl-Histidyl-Asparagine; Glycyl-Histidyl-Lysine; Glycylleucine; Glycyl-Lysyl-Cysteine; Glycyl-Lysyl-Phenylalanine; Glycyl-Phenylalanine; Glycylproline; Glycylsarcosine; Glycyl-Tyrosyl-Lysine; Glycyl-Valyl-Histidine; Gliclazide; Alpha-N-Acetylneuraminosyl-(2->3)-Beta-D-Galactosyl-(1->4)-Beta-D-Glucosylceramide; Guanosine-5'-Monophosphate; GlcNac-Alpha-1,4-Core 1; GlcNac-Alpha-1,4-Core 2; Gp1C; Gp1C Alpha; Glycophosphatidylinositol (Gpi) Signal Sequence (C-Terminal Peptide); Gq1B; Gq1Balpha; Guanosine; Gt1A; glucuronide-thiomethyl-acetaminophen conjugate; Glutathione Disulfide (Oxidized Glutathione); Reduced Glutathione; Guanosine-5'-Triphosphate; Guanine; Guanidinoacetic Acid; Glycoursodeoxycholic acid 3-sulfate; Gums; Guar Gum-Deoxyxholic Acid Complex; Guar Gum-Glycocholate Complex; Guar Gum-Taurocholic Acid Complex; Carbonic Acid; Hydrogen Peroxide; 3-Hydroxy-L-Kynurenine; Hyaluronan; Hyaluronan Biosynthesis, Precursor 1; Hyocholic acid-24glucuronide, HCA-24G; Hyocholic acid-6glucuronide, HCA-6G; Bicarbonate; Umbelliferone; L-Homocysteine; Hyodeoxycholic acid-24glucuronide, HDCA-24G; Hyodeoxycholic acid-6glucuronide, HDCA-6G; Hexadecanoate (N-C16:0); Hexadecenoate (N-C16:1); Palmitoleoyl-Carnitine; Trans-Hexadec-2-Enoyl Carnitine; High Density Lipoprotein; Heptadecanoyl Thanolamide (C17:0); 4-Hydroxyestradiol; Cerotic Acid; Hexadecenoyl Ethanolamide, C16:1-Ethanolamide (Delta 9); Hexadecanediocacid; (Z,Z,Z)-7,10,13-Hexadecatrienoic Acid; Hexanoyl-Glycine.

Boundary reactions, extracellular, leaves the system: Homogentisate; Histidyl-Arginyl-Cysteine; Histidyl-Arginyl-Serine; Histidyl-Aspartate; Histidyl-Cystyl-Cysteine; Histidyl-Glutaminyl-Alanine; Histidyl-Glutamate; Histidyl-Glutamyl-Glutamine; Histidyl-Lysyl-Lysine; Histidyl-Histidyl-Lysine; Histidyl-Lysyl-Alanine; Histidyl-Lysyl-Glutamate; Histidyl-Lysyl-Isoleucine; Histidyl-Lysyl-Threonine; Histidyl-Lysyl-Valine; Histidyl-Methionine; Histidyl-Methionyl-Glutamine; Histidyl-Phenylalanyl-Arginine; Histidyl-Prolyl-Lysine; Histamine; Histidyl-Tryptophanyl-Histidine; Homocarnosine; Homocitrulline; Hydroxy Nifedipine; L-Homoserine; Homovanillate; Margaric Acid; Trans-Delta-2-Heptadecanoic Acid; 4 Hydroxy Retinoic Acid; Heparan Sulfate Proteoglycan; 6 Alpha Hydroxy Taxol/ 6 Alpha Hydroxy Paclitaxel; Hexanoate (N-C6:0); Hypoxanthine; Hexanoyl Coenzyme A (N-C6:0Coenzyme A); Hyocholic acid; gamma-Muricholate; Hypotaurine; Iodide; ibuprofen-R; ibuprofen-S; ibuprofen acyl glucuronide; Isochenodeoxycholic acid; 3beta,7alpha-Dihydroxy-5beta-cholanic acid; Isocitric Acid; Intermediate Density Lipoprotein; L-Iduronate; Inosine-5'-Diphosphate; Isoleucyl-Arginyl-Isoleucine; Isoleucyl-Asparaginyl-Histidine; Isolecyl-Aspartate; Isolecyl-Glutaminyl-Glutamate; Isolecyl-Glycyl-Arginine; Isolecyl-Prolyl-Lysine; Isolecyl-Seryl-Arginine; Isolecyl-Tryptophanyl-Tyrosine; Imidazol-4-Ylacetate; Inosine-5'-Monophosphate; Indole-3-Acetate; Myo-Inositol; Inosine; Isochenodeoxycholic acid; 3beta,7alpha,12alpha-Trihydroxy-5beta-cholanic acid; 3'-hydroxy-iso-delta-4',5'-hydroxy acid form of lovastatin; Isomaltose, Brachiose; Itaconic Acid; Iinosine-5'-Triphosphate; Isovaleryl Carnitine; 2-Keto-3-Deoxy-D-Glycero-D-Galactononic Acid; Keratan Sulfate I, Degradation Product 1; Keratan Sulfate I; Keratan Sulfate Ii (Core 2-Linked); Keratan Sulfate Ii (Core 4-Linked); Kynurenic Acid; Lanosterol; Lithocholic acid-24glucuronide, CDCA-24G; Lithocholic acid-3glucuronide, CDCA-3G; Lithocholic acid 3-sulfate; Lactose; Low Density Lipoprotein; Leucyl-Alanyl-Arginine; Leucyl-Asparaginyl-Aspartate; Leucyl-Aspartyl-Lysine; Leucyl-Glycine; Leukotriene A4; Leukotriene B4; W-Carboxy Leukotriene B4; W-Hydroxyl Leukotriene B4; Leukotriene C4; Leukotriene D4; Leukotriene E4; Leukotriene F4; Leucylleucine; Leucyl-Leucyl-Tryptophan; Leucyl-Proline; Leucyl-Prolyl-Arginine; Leucyl-Seryl-Tryptophan; Leucyl-Tryptophan; Leucyl-Tryptophanyl-Arginine; Leucyl-Tyrosyl-Tyrosine; Leucyl-Valine; Lignocerate; Limonene; Linoleoyl Ethanolamide; Lipoate; Linoelaidic Acid (All Trans C18:2); 6Z,9Z-Octadecadienoylcarnitine; Linoleate; Linoleyl Carnitine; Alpha-Linolenate; Gamma-Linolenate; Lipoamide; Losartan-E3174/ losartan-M6; Losartan-N1-glucuronide; Losartan; Losartan-M1; Losartan-M2; Losartan-M4 (glucuronide derivative); Losartan-M5; Losartan-N2-glucuronide / Losartan-M7; lovastatin lactone form; lovastatin-hydroxyacid form; Lysyl-Arginyl-Leucine; Lysyl-Cysteinyl-Histidine; Lysyl-Glutaminyl-Phenylalanine; Lysyl-Glutamyl-Glutamate; Lysyl-Lysyl-Lysine; Lysyl-Phenylalanyl-Isoleucine; Lysyl-Tryptophanyl-Arginine; Lysyl-Tyrosyl-Isoleucine; Lysyl-Valyl-Phenylalanine; Lysyl-Valyl-Tryptophan; M3Gacpail Prot Heparan Sulfate; Monoacylglycerol 2; 1-Arachidonoyl Glycerol; 1-Linoleoylglycerol; 1-Oleoylglycerol; 1-Palmitoylglycerol; 1-Stearoylglycerol; (S)-Malate; Malonyl Coenzyme A; Maltose; Maltoheptaose; Maltohexaose; Maltopentaose; Maltotriose; Maltotetraose; D-Mannose; Midazolam; Midazolam-glucuronide; Melatonin; ({[(mannosyl),(phosphoethanolaminyl)]-dimannosyl},{phosphoethanolaminyl})-mannosyl-glucosaminyl-acylphosphatidylinositol-Protein (M4B); Methanol; Metanephrine.

Boundary reactions, extracellular, leaves the system: acetaminophen-mercapturate-conjugate/N-acetyl-cysteine-acetaminophen; 3-Mercaptolactate-Cysteine Disulfide; Methionyl-Arginyl-Leucine; Methionyl-Asparaginyl-Tyrosine; Methionyl-Glutaminyl-Tyrosine; Methionyl-Glycyl-Arginine; Methionyl-Histidyl-Lysine; Methyl-Succinate; Methionyl-Methionyl-Isoleucine; Methionyl-Phenylalanyl-Arginine; Methionyl-Tryptophanyl-Phenylalanine; (R)-Mevalonate; Methyl-hydroxy-gliclazide; N(Tele)-Methylhistaminium; 1D-Myo-Inositol 1-Phosphate; 5,10-Methylenetetrahydrofolate; Methylammonium; Menaquinone-10; Menaquinone-11; Menaquinone-7; Menaquinone-8; Menaquinone-9; Methylglyoxal; Mevalonate-Lactone; N-Acetyl-Beta-D-Glucosaminyl-1,2-Alpha-D-Mannosyl-1,3-(N-Acetyl-Beta-D-Glucosaminyl-1,2-Alpha-D-Mannosyl-1,6)-(N-Acetyl-Beta-D-Glucosaminyl-1,4)-Beta-D-Mannosyl-1,4-N-Acetyl-Beta-D-Glucosaminyl-R; ((N-Acetyl-D-Glucosaminyl)5-(Alpha-D-Mannosyl)2-Beta-D-Mannosyl-Diacetylchitobiosyl)-L-Asparagine (Protein); N(8)-Acetylspermidine; Nicotinate; N-Acetylvanilalanine; Nicotinamide Adenine Dinucleotide; Nicotinamide Adenine Dinucleotide Phosphate; Nicotinamide; N-desmethyl-rosuvastatin; Nifedipine; acid metabolite of nifedipine; lactone form of nifedipine; Nitropyridine metabolite of nifedipine; hydroxy metabolite of nifedipine; Nicotinate D-Ribonucleotide; Nifedipine; Nitrite; Nitric Oxide; L-Normetanephrine; Naphthalene; Norepinephrine; Sulfate Derivative Of Norepinephrine; Nervonic Acid; N-(Omega)-Hydroxyarginine; Superoxide; Oxaloacetate; 9-O-Acetylated Gd3; 9-O-Acetylated Gt3; Octadecanoate (N-C18:0); Octadecenoate (N-C18:1); Octanoate (N-C8:0); L-Oleoylcarnitine; Hydroxide Ion; Oleoyl Ethanolamide; Omeprazole; Naphthalene Epoxide; D-Ornithine; Ornithine; Orotidine 5'-Phosphate; Orotate; Oxalate; oxypurinol-1-riboside; oxypurinol-7-riboside; oxypurinol; Phosphatidate; Phenylacetate; 1-Alkyl 2-Acteylglycerol 3-Phosphocholine; 1-Arachidonoylglycerophosphoinositol; 1-Palmitoylglycerophosphoinositol; 1-Stearoylglycerophosphoinositol; Pantetheine 4-Phosphate; 2-Linoleoylglycerophosphocholine; 2-Oleoylglycerophosphocholine; 2-Palmitoylglycerophosphocholine; 2-Stearoylglycerophosphocholine; Phosphatidylcholine; 1-Arachidonoyl-Glycero-3-Phosphocholine; 1-Docosahexaenoylglycerophosphocholine; 1-Eicosadienoylglycerophosphocholine (Delta 11,14); 1-Eicosatrienoylglycerophosphocholine (Delta 11, 14, 17); 1-Heptadecanoylglycerophosphocholine; 1-Linoleoylglycerophosphocholine (Delta 9,12); 1-Myristoylglycerophosphocholine; 1-Octadeca-Trienoylglycerophosphocholine, Sn1-Lpc (18:3, Delta 6, 9, 12); 1-Octadeca-Trienoylglycerophosphocholine, Sn1-Lpc (18:3, Delta 9, 12, 15); 1-Nonadecanoylglycerophosphocholine, Sn1-Lpc (19:0); 1-Eicosenoylglycerophosphocholine (Delta 11) ,Sn1-Lpc (20:1); 1-Dihomo-Linolenoylglycerophosphocholine (20:3, Delta 8, 11, 14), Lysopc A C20:3; 1-Eicosatetraenoylglycerophosphocholine (Delta 8, 11, 14, 17), Sn1-Lpc (20:4); 1-Eicosapentenoylglycerophosphocholine (Delta 5, 8, 11, 14, 17), Sn1-Lpc (20:5); 1-Docosatetraenoylglycerophosphocholine (Delta 7, 10, 13, 16), Sn1-Lpc (22:4); 1-Docosapentenoylglycerophosphocholine (Delta 4, 7, 10, 13, 16), Sn1-Lpc (22:5)-W6; 1-Docosapentenoylglycerophosphocholine (Delta 7, 10, 13, 16, 19), Sn1-Lpc (22:5)-W3; 1-Docosahexenoylglycerophosphocholine (Delta 4, 7, 10, 13, 16, 19), Sn1-Lpc (22:6); 1-Lignocericylglycerophosphocholine (24:0), Lysopc A C24; Lysopc A C26:1 (Delta 5); Lysopc A C28:1 (Delta 5); Lysopc A C28:0; Lysophosphatidylcholine pool, average acyl composition; 1-Oleoylglycerophosphocholine (Delta 9); 1-Palmitoylglycerophosphocholine; 1-Palmitoleoylglycerophosphocholine (Delta 9); 1-Stearoylglycerophosphocholine; Erythro-5-Hydroxy-L-Lysine; Phosphocreatine; P-Cresol; O-Propanoylcarnitine; P-Cresol Sulfate; 1-Didecanoylglycerophosphoethanolamine (C12:0 Pe); 1-Tridecanoylglycerophosphoethanolamine (C13:0 Pe); 1-Myristoylglycerophosphoethanolamine (C14:0 Pe); 1-Pentadecanoylglycerophosphoethanolamine (C15:0 Pe); 1-Hexadecenoylglycerophosphoethanolamine (C16:1 Pe, Delta 9); 1-Heptadecanoylglycerophosphoethanolamine (C17:0 Pe); 1-Eicosatrienoylglycerophosphoethanolamine (Delta 11, 14, 17), Lpe (20:3); 1-Docosatetraenoyglycerophosphoethanolamine (22:4, Delta 7, 10, 13, 16); 1-Docosahexenoylglyceroethanolamine (Delta 4, 7, 10, 13, 16, 19), Lpe (22:6); 2-Linoleoylglycerophosphoethanolamine; Phosphatidylethanolamine; 1-Arachidonoyl-Sn-Glycero-3-Phosphoethanolamine; Pectin; Pectin-Deoxycholic Acid Complex; Pectin-Glycocholate Complex; Pectin-Taurocholic Acid Complex; 1-Dihomo-Linolenoylglycerophosphoethanolamine (20:3, Delta 8, 11, 14); 1-Linoleoylglycerophosphoethanolamine (Delta 9,12); Pentadecanoyl Thanolamide (C15:0); 1-Oleoylglycerophosphoethanolamine (Delta 9); Phosphoenolpyruvate; 1-Palmitoylglycerophosphoethanolamine; Peptidyl-L-Lysine; Perillyl Alcohol; 1-Stearoylglycerophosphoethanolamine; Phosphatidylglycerol; Phenylacetylglycine; (2S)-4-Carbamoyl-2-(2-Phenylacetamido)Butanoate; Phenylacetylglycine; Phenylalanyl-Asparaginyl-Methionine; Phenylalanyl-Aspartate; Phenylalanyl-Glutaminyl-Phenylalanine; Phenylalanyl-Leucine; Phenylalanyl-Leucyl-Aspartate; Phenylalanyl-Leucyl-Histidine; Phenylalanyl-Lysyl-Alanine; Phenylalanyl-Lysyl-Proline; Protoheme.

Boundary reactions, extracellular, leaves the system: Phenylalanyl-Phenylalanine; Phenylalanyl-Phenylalaninyl-Asparagine; Phenylalanyl-Phenylalaninyl-Threonine; Phenylalanyl-Prolyl-Arginine; Phenylalanyl-Seryl-Tryptophan; Phenylalanyl-Threonyl-Lysine; Phenylalanyl-Tryptophanyl-Leucine; Phenylalanyl-Tyrosine; Phenylalanyl-Tyrosinyl-Glutamine; Phenylalanyl-Tyrosinyl-Lysine; Phenyllactate; Phylloquinone; Keto-Phenylpyruvate; Phytanate; Palmitoylethanolamide; L-Palmitoylcarnitine; Propionate; Porphobilinogen; Diphosphate; Propionyl-Glycine; Protoporphyrin; Pregnenolone; Pregnenolone Sulfate; Progesterone; Pristanic Acid; L-Proline; Prolyl-Arginyl-Aspartate; Prolyl-Arginyl-Cysteine; Prolyl-Asparaginyl-Cysteine; Prolyl-Cysteine; des-isoproylpropionic-acid-fluvastatin; Prolyl-Glutaminyl-Proline; Prolyl-Glutamatsyl-Lysine; L-Prolinylglycine; Prolyl-Histidine; Prolyl-Histidyl-Tyrosine; Prolyl-Leucyl-Arginine; Prolyl-Lysyl-Proline; Prolyl-Phenylalanine; Prolyl-Prolyl-Arginine; Prolyl-Prolyl-Proline; Prostaglandin D2; Prostaglandin E1; Prostaglandin E2; Prostaglandin F2Alpha; Prostaglandin H2; Prostaglandin I2; Prolyl-Tryptophanyl-Lysine; Prolyl-Tryptophanyl-Threonine; Prolyl-Valyl-Glutamine; 5-Phospho-Alpha-D-Ribose 1-Diphosphate; Phosphatidylserine; O-Phospho-L-Serine; Psyllium; Psillium-Glycocholic Acid Complex; Psyllium-Taurocholic Acid Complex; Psyllium-Taurodeoxycholic Acid Complex; Pentadecanoic Acid; Putrescine; Pantetheine; pitavastatin; pitavastatin-lactone; pitavastatin-M13; pitavastatin-M3; pravastatin; pravastatin glucuronide; Pyridoxamine; Pyridoxal 5-Phosphate; Pyridoxal; Pyruvate; Ubiquinone-10; Ubiquinol-10; Quinolinic Acid; D-Ribulose; D-Ribitol; Fatty Acid Retinol; Retinal; 9-Cis-Retinol; 11-Cis-Retinol; Retinol; Retinoyl Glucuronide; D-Ribose; rosuvastatin; rosuvastatin-5S-lactone; Pa6; De-Fuc Form Of Pa6 (Wo Peptide Linkage); De-Fuc Form Of Pa6; sulphate-conjugate-3-methoxy-acetaminophen; Sialyl-Tn Antigen; L-Saccharopinate; Sarcosine; D-Sorbitol; Sebacicacid; L-Serine; Seryl-Arginyl-Alanine; Seryl-Arginyl-Tryptophan; Seryl-Cysteinyl-Arginine; Seryl-Glycyl-Glutamate; Seryl-Lysyl-Histidine; Seryl-Phenylalanyl-Lysine; Seryl-Tryptophanyl-Histidine; (S)-3-Sulfonatolactate; S-Sulfo-L-Cysteine; simvastatin lactone form; simvastatin dihydroxy acid form; Sulfite; Sphingosylphosphorylcholine; (2S,3R)-2-Azaniumyl-3-Hydroxyoctadecyl Phosphate; Sphinganine; Sphingosine; Sm (D18:0/24:1), Sphingomyelin; Sm (D18:1/14:0), Sphingomyelin; Sm (D18:1/15:0), Sphingomyelin; Sm (D18:1/16:1), Sphingomyelin; Sm (D18:1/16:0), Sphingomyelin; Sm (D18:1/17:0), Sphingomyelin; Sm (D18:1/18:1), Sphingomyelin; Sm (D18:1/18:0), Sphingomyelin; Sm (D18:1/20:1), Sphingomyelin; Sm (D18:1/20:0), Sphingomyelin; Sm (D18:1/21:0), Sphingomyelin; Sm (D18:1/22:1), Sphingomyelin; Sm (D18:1/22:0), Sphingomyelin; Sm (D18:1/23:0), Sphingomyelin; Sm (D18:0/24:0), Sphingomyelin; Sm (D18:0/25:0), Sphingomyelin; Sphingomyelin; Sphingosine 1-Phosphate; Spermidine; Spermine; Squalene; Serotonin; sulphate-conjugate of thiomethyl-acetaminophen; O-Octadecanoyl-R-Carnitine; Stearoyl Ethanolamide; Starch, Structure 1 (1,6-{7[1,4-Glc], 4[1,4-Glc]}); Starch, Structure 2 (1,6-{2[1,4-Glc], [1,4-Glc]}); Stearidonic Acid C18:4, N-3; Suberic Acid; Suberyl-Glycine; Succinylacetone; Succinate; Sucrose; Succinic Semialdehyde; sulphate-conjugate-acetaminophen; Tacrolimus; D-Tagatose; Triglyceride; Taurine; taurine conjugate of S-ibuprofen.

Boundary reactions, extracellular, leaves the system: Paclitaxel; Taurocholic acid 3-sulfate; Taurochenodeoxycholic acid 3-sulfate; Taurocholic acid; Thiocyanate; Taurodeoxycholic acid 3-sulfate; Taurochenodeoxycholate; Taurodeoxycholic Acid; Tetradecadienoyl Carnitine; Cia-5,8, Tetradecadienoic Acid; C14:0-Ethanolamide, Tetradecanoyl Ethanolamide; Tetradecenoyl Carnitine; 6Z,9Z,12Z,15Z,18Z,21Z-Tetracosahexaenoic Acid; 9Z,12Z,15Z,18Z,21Z-Tetracosapentaenoic Acid; 6Z,9Z,12Z,15Z,18Z-Tetracosapentaenoic Acid; 9Z,12Z,15Z,18Z-Tetracosatetraenoic Acid; 5,6,7,8-Tetrahydrobiopterin; 3Alpha,7Alpha,12Alpha-Trihydroxy-5Beta-Cholestanoate; 7Z,10Z-Hexadecadienoic Acid; 5,6,7,8-Tetrahydrofolate; Thiamin Monophosphate; Thiamine-Triphosphate; Threonyl-Arginyl-Tyrosine; Threonyl-Asparaginyl-Tyrosine; threo-isomer of fluvastain; Threonyl-Glutaminyl-Glutamate; Threonyl-Glutaminyl-Tyrosine; Threonyl-Histidinyl-Histidine; Threonyl-Isoleucyl-Arginine; Threonyl-Methionyl-Arginine; L-Threonate; Threonyl-Phenylalanyl-Arginine; Threonyl-Seryl-Arginine; Threonyl-Threonyl-Arginine; Threonyl-Tyrosyl-Methionine; Thymine; Thymidine; Taurohyocholic acid; N-(3alpha,6alpha,7alpha-Trihydroxy-5beta-cholan-24-oyl)taurine; L-Thyroxine; Tiglyl Glycine; trans-lactone-fluvastatin; Torasemide; Torasemide-M1; Torasemide-M3; Torasemide-M5; N6,N6,N6-Trimethyl-L-Lysine; Timnodonic Acid C20:5, N-3; Tolbutamide; Trehalose; Tridecanoyl Thanolamide (C13:0); 3,3,5-Triiodo-L-Thyronine; Triiodothyronine Sulfate; triol metabolite of pravastatin; Tryptophanyl-Alanyl-Proline; Tryptophanyl-Arginyl-Alanine; Tryptophanyl-Aspartyl-Aspartate; Tryptophanyl-Glutaminyl-Glutamine; Tryptophanyl-Glutamyl-Glycine; Tryptophanyl-Glutamyl-Leucine; Tryptophanyl-Glutamyl-Proline; Tryptophanyl-Glutamyl-Tyrosine; Tryptophanyl-Glycyl-Aspartate; Tryptophanyl-Glycyl-Leucine; Tryptophanyl-Glycyl-Phenylalanine; Tryptophanyl-Glycyl-Valine; Tryptophanyl-Histidyl-Methionine; Tryptophanyl-Isoleucyl-Lysine; Tryptophanyl-Isoleucyl-Tryptophan; Tryptophanyl-Leucyl-Valine; Tryptophanyl-Lysine; Tryptophanyl-Methionyl-Arginine; Tryptophanyl-Methionyl-Valine; Tryptophanyl-Phenylalanine; Tryptophanyl-Prolyl-Glycine; Tryptophanyl-Prolyl-Leucine; Tryptophanyl-Prolyl-Valine; Tryptophanyl-Seryl-Tyrosine; Tryptophanyl-Threonyl-Glutamate; Tryptophanyl-Threonyl-Isoleucine; Tryptophanyl-Threonyl-Tyrosine; Tryptophanyl-Tyrosyl-Glutamine; Tryptophanyl-Tyrosyl-Tyrosine; Tryptophanyl-Valyl-Aspartate; Tryptamine; thiomethyl-sulphoxide-acetaminophen-glucuronide; thiomethyl-sulphoxide-acetaminophen-sulphate; Testosterone; Testosterone 3-Glucosiduronic Acid; Testosterone Sulfate; Thiosulfate; Tetradecanoic Acid; 9E-Tetradecenoic Acid (N-C14:1); Tetradecenoylcarnitine(5); Tauroursodeoxycholic acid 3-sulfate; Thromboxane A2; Thromboxane B2; Tyramine; Tyramine O-Sulfate; L-Tyrosine; Tyrosyl-Alanine; Tyrosyl-Alaninyl-Phenylalanine; Tyrosyl-Arginyl-Glutamate; Tyrosyl-Arginyl-Serine; Tyrosyl-Aspartyl-Arginine; Tyrosyl-Cysteinyl-Glycine; Tyrosyl-Cysteinyl-Threonine; Tyrosyl-Glutamate; Tyrosyl-Leucyl-Arginine; Tyrosyl-Phenylalanyl-Tyrosine; Tyrosyl-Threonine; Tyrosyl-Tryptophanyl-Phenylalanine; Tyrosyl-Tyrosine; Tyrosyl-Valyl-Methionine; Ursocholic acid; 3alpha,7beta,12alpha-Trihydroxy-5beta-cholan-24-oic acid; 3alpha,7beta,12alpha-Trihydroxy-5beta-cholanic acid; 7beta-Hydroxyisocholic acid; 7-Epicholic acid; Ursodeoxycholic acid 3-sulfate; Uridine Diphosphate; Uridine-5'-Diphosphate-Glucose; Uridine-5'-Diphosphate-D-Galactose; Uridine-5'-Diphosphate-Glucuronate; Uridine-5'-Monophosphate; Uracil; Urate; Urocanate; Urea; Uridine; Uridine-5'-TrIphosphate; Vaccenic Acid; Valyl-Arginyl-Glycine; Valyl-Histidyl-Asparagine; Valyl-Leucyl-Phenylalanine; Valyl-Lysyl-Tyrosine; Valyl-Phenylalanyl-Arginine; Valyl-Prolyl-Tryptophan; Valyl-Seryl-Arginine; Valyl-Tryptophanyl-Phenylalanine; Valyl-Tryptophanyl-Valine; Valyl-Valine; Vanil-Lactate; Calciol; W-Hydroxyl Arachidonic Acid; Omega Hydroxy Dodecanoate (N-C12:0); Omega Hydroxy Hexadecanoate (N-C16:0); W Hydroxy Testosterone; Omega Hydroxy Tetradecanoate (N-C14:0); Xanthine; Xanthylic Acid; (24S)-24-Hydroxycholesterol; 25-Hydroxycholesterol; 27-Hydroxycholesterol; 5Beta-Cholestane-3Alpha,7Alpha,26-Triol.

Boundary reactions, extracellular, leaves the system: 7Alpha-Hydroxycholest-4-En-3-One; 7Alpha,12Alpha-Dihydroxycholest-4-En-3-One; 1-Vaccenoyl-Cholesterol, Cholesterol-Ester (18:1, Delta 11); 1-Linoleoyl-Cholesterol, Cholesterol-Ester (18:2, Delta 9, 12); 1-Gamma-Linolenoyl-Cholesterol, Cholesterol-Ester (18:3, Delta 6, 9, 12); Cholesteryl Arachidonate, Cholesterol-Ester (20:4, Delta 5,8,11,14); 1-Timnodnoyl-Cholesterol, Cholesterol-Ester (20:5, Delta 5,8,11,14,17); Cholesteryl Docosahexanoate, Cholesterol-Ester (22:6, Delta 4,7,10,13,16,19); (24S)-7Alpha,24-Dihydroxycholesterol; 7Alpha,25-Dihydroxycholesterol; 7Alpha,27-Dihydroxycholesterol; Xanthosine; Aldehydo-D-Xylose; Xylitol; D-Xylulose; L-Xylulose; (+)-Gama-Tocopherol; Zinc.

Boundary reactions, extracellular, both ways: Calcium; Chloride; D-Glucose; Water; Proton; L-Histidine; L-Isoleucine; Potassium; L-Leucine; L-Lysine; L-Methionine; Sodium; Ammonium; Oxygen; L-Phenylalanine; Orthophosphate; (R)-Pantothenate; Pyridoxine; All-Trans-Retinoate; Riboflavin; Sulfate; Thiamin; L-Threonine; L-Tryptophan; L-Valine.

Boundary reactions, extracellular, closed by default: (R)-Lactate.

Boundary reactions, extracellular, enters the system: (S)-Lactate.